GCF_902374605.1 (pascalaldo/bigg_models_data): Methionine Metabolism
Organism: an organism or community that the file does not name
20 reactions and 26 genes.
The model file names no subsystems; reactions are grouped by the subsystem or pathway that their identifiers have in BiGG, VMH, KEGG or MetaCyc, so a group may be only a fragment of its pathway.

1. Homoserine O trans acetylase (HSERTA), EC 2.3.1.31
   Acetyl-CoA + L-Homoserine → O Acetyl L homoserine + Coenzyme A  (cytosol)
   Genes: CLOINNGCF_902374605_10065 or CLOINNGCF_902374605_21080

2. O acetylhomoserine  thiol  lyase (AHSERL), EC 2.5.1.49
   O Acetyl L homoserine + Methanethiol → Acetate + H+ + L-Methionine  (cytosol)
   Genes: CLOINNGCF_902374605_10265 and CLOINNGCF_902374605_21085

3. Methionine adenosyltransferase (METAT), EC 2.5.1.6
   ATP + H2O + L-Methionine → S-Adenosyl-L-methionine + Phosphate + Diphosphate  (cytosol)
   Genes: CLOINNGCF_902374605_00570 or CLOINNGCF_902374605_13775

4. Cytosine 5 methyltransferase (CYTOM), EC 2.1.1.37
   S-Adenosyl-L-methionine + Cytosine ⇌ 5-Methylcytosine + S-Adenosyl-L-homocysteine + H+  (cytosol)
   Genes: CLOINNGCF_902374605_11435

5. S-adenosylhomocysteine nucleosidase (AHCYSNS), EC 3.2.2.9
   S-Adenosyl-L-homocysteine + H2O → Adenine + S-Ribosyl-L-homocysteine  (cytosol)
   Genes: CLOINNGCF_902374605_03275 or CLOINNGCF_902374605_08970 or CLOINNGCF_902374605_14670

6. S-ribosylhomocysteine cleavage enzyme (RHCCE), EC 4.4.1.21
   S-Ribosyl-L-homocysteine → 4,5-dihydroxy-2,3-pentanedione + L-Homocysteine  (cytosol)
   Genes: CLOINNGCF_902374605_02135

7. 4,5-dihydroxy-2,3-pentanedione cyclization (spontaneous) (DHPTDCs2)
   4,5-dihydroxy-2,3-pentanedione → (2R,4S)-2-methyl-2,4-dihydroxydihydrofuran-3-one  (cytosol)
   Genes: none (spontaneous)

8. (2R,4S)-2-methyl-2,3,3,4-tetrahydroxytetrahydrofuran synthesis (spontaneous) (MTHTHFSs)
   H2O + (2R,4S)-2-methyl-2,4-dihydroxydihydrofuran-3-one → (2R,4S)-2-methyl-2,3,3,4-tetrahydroxytetrahydrofuran  (cytosol)
   Genes: none (spontaneous)

9. Adenosylhomocysteinase (AHCi), EC 3.3.1.1
   S-Adenosyl-L-homocysteine + H2O ⇌ Adenosine + L-Homocysteine  (cytosol)
   Genes: CLOINNGCF_902374605_14670

10. Homocysteine S-methyltransferase (HCYSMT), EC 2.1.1.10
   S-Adenosyl-L-methionine + L-Homocysteine → S-Adenosyl-L-homocysteine + H+ + L-Methionine  (cytosol)
   Genes: CLOINNGCF_902374605_11070 or CLOINNGCF_902374605_18190

11. Methionine oxidation (spontaneous) (METOX1s)
   Hydrogen peroxide + L-Methionine → H2O + L-Methionine Sulfoxide  (cytosol)
   Genes: none (spontaneous)

12. L-methionine-S-oxide reductase (METSOXR1), EC 1.8.4.13, 1.8.4.14
   L-Methionine Sulfoxide + Reduced thioredoxin → H2O + L-Methionine + Oxidized thioredoxin  (cytosol)
   Genes: CLOINNGCF_902374605_01640 or CLOINNGCF_902374605_15150 or CLOINNGCF_902374605_17885 or CLOINNGCF_902374605_20435 or (CLOINNGCF_902374605_01640 and CLOINNGCF_902374605_15150) or (CLOINNGCF_902374605_06660 and CLOINNGCF_902374605_15150) or (CLOINNGCF_902374605_06660 and CLOINNGCF_902374605_17885) or (CLOINNGCF_902374605_15150 and CLOINNGCF_902374605_19275) or (CLOINNGCF_902374605_15150 and CLOINNGCF_902374605_20435) or (CLOINNGCF_902374605_17885 and CLOINNGCF_902374605_19275)

13. Methionine oxidation 2 (spontaneous) (METOX2s)
   Hydrogen peroxide + L-Methionine → H2O + L-methionine-R-sulfoxide  (cytosol)
   Genes: none (spontaneous)

14. L-methionine-R-sulfoxide reductase (METSOXR2), EC 1.8.4.14
   L-methionine-R-sulfoxide + Reduced thioredoxin → H2O + L-Methionine + Oxidized thioredoxin  (cytosol)
   Genes: CLOINNGCF_902374605_01640 or CLOINNGCF_902374605_15150 or CLOINNGCF_902374605_17885 or CLOINNGCF_902374605_19275 or CLOINNGCF_902374605_20435 or (CLOINNGCF_902374605_06660 and CLOINNGCF_902374605_15150) or (CLOINNGCF_902374605_06660 and CLOINNGCF_902374605_17885) or (CLOINNGCF_902374605_15150 and CLOINNGCF_902374605_19275) or (CLOINNGCF_902374605_17885 and CLOINNGCF_902374605_19275)

15. Methionine synthase (METS), EC 2.1.1.13
   5-Methyltetrahydrofolate + L-Homocysteine → H+ + L-Methionine + 5,6,7,8-Tetrahydrofolate  (cytosol)
   Genes: CLOINNGCF_902374605_14905 or CLOINNGCF_902374605_18190 or CLOINNGCF_902374605_18195

16. O-succinylhomoserine lyase (H2S) (SHSL2r), EC 2.5.1.-, 2.5.1.48
   Hydrogen sulfide + O-Succinyl-L-homoserine ⇌ H+ + L-Homocysteine + Succinate  (cytosol)
   Genes: CLOINNGCF_902374605_10065

17. O acetylhomoserine  thiol  lyase (AHSERL2), EC 2.5.1.49
   O Acetyl L homoserine + Hydrogen sulfide → Acetate + H+ + L-Homocysteine  (cytosol)
   Genes: CLOINNGCF_902374605_10065 or CLOINNGCF_902374605_21085

18. Homoserine O-succinyltransferase (HSST), EC 2.3.1.46
   L-Homoserine + Succinyl-CoA → Coenzyme A + O-Succinyl-L-homoserine  (cytosol)
   Genes: CLOINNGCF_902374605_21080

19. O-succinylhomoserine lyase (L-cysteine) (SHSL1), EC 2.5.1.48
   L-Cysteine + O-Succinyl-L-homoserine → L-Cystathionine + H+ + Succinate  (cytosol)
   Genes: CLOINNGCF_902374605_10065 or CLOINNGCF_902374605_21085

20. Cystathionine b-lyase (CYSTL), EC 4.4.1.8
   L-Cystathionine + H2O → L-Homocysteine + Ammonium + Pyruvate  (cytosol)
   Genes: CLOINNGCF_902374605_00620 or CLOINNGCF_902374605_09440 or CLOINNGCF_902374605_10685 or CLOINNGCF_902374605_11125 or CLOINNGCF_902374605_15110